S1SBMLmodel (Benjamin-Reyes-S/MitoCore-curation-workflow): Cardiolipin synthesis
Organism: Homo sapiens
16 reactions and 10 genes.

reaction | equation | compartment | EC | gene rule | PMID
PCHOLPm hs Phosphatidylcholine + H2O --> Phosphatidate + Choline | H2O [mitochondrion] + Phosphatidylcholine [mitochondrion] + 0.197117 prot_pool pseudometabolite for unmeasured proteins [autoPACMEN] => H [mitochondrion] + Choline [mitochondrion] + Phosphatidate [mitochondrion] | several | 3.1.4.4 | PLD3 | -
CDSm CTP + Phosphatidate --> Diphosphate + CDP-diacylglycerol | H [mitochondrion] + Phosphatidate [mitochondrion] + CTP [mitochondrion] + 0.00253309 prot_pool pseudometabolite for unmeasured proteins [autoPACMEN] => Diphosphate [mitochondrion] + CDP-diacylglycerol [mitochondrion] | several | 2.7.7.41 | TAMM41 | -
PGPPTm CDP-diacylglycerol + sn-Glycerol 3-phosphate --> CMP + Phosphatidylglycerophosphate | CDP-diacylglycerol + sn-Glycerol 3-phosphate => H + CMP + Phosphatidylglycerophosphate | mitochondrion | 2.7.8.5 | PGS1 | -
PGPP hsm MitoCore Phosphatidylglycerophosphate + H2O --> Phosphatidylglycerol + Orthophosphate | H2O [mitochondrion] + Phosphatidylglycerophosphate [mitochondrion] + 1.15741e-05 Pseudo-metabolite of protein ENSG00000110536 [sMOMENT] + 0.000264398 prot_pool pseudometabolite for unmeasured proteins [autoPACMEN] => Orthophosphate [mitochondrion] + Phosphatidylglycerol [mitochondrion] | several | 3.1.3.27 | PTPMT1 | -
CLS hsm MitoCore Phosphatidylglycerol + CDP-diacylglycerol --> Cardiolipin + CMP | CDP-diacylglycerol + Phosphatidylglycerol => H + CMP + Cardiolipin | mitochondrion | 2.7.8.41 | CRLS1 | -
CLPN MitoCore 2 Phosphatidylglycerol --> Cardiolipin + Glycerol | Cardiolipin + Glycerol => 2 Phosphatidylglycerol | mitochondrion | 2.7.8.- | CRLS1 | -
CLPN MitoCore 2 Phosphatidylglycerol --> Cardiolipin + Glycerol | 2 Phosphatidylglycerol => Cardiolipin + Glycerol | mitochondrion | 2.7.8.- | CRLS1 | -
CDSm CTP + Phosphatidate --> Diphosphate + CDP-diacylglycerol | Diphosphate [mitochondrion] + CDP-diacylglycerol [mitochondrion] + 0.00253309 prot_pool pseudometabolite for unmeasured proteins [autoPACMEN] => H [mitochondrion] + Phosphatidate [mitochondrion] + CTP [mitochondrion] | several | 2.7.7.41 | TAMM41 | -
NDPK3m ATP + CDP --> ADP + CTP | ADP [mitochondrion] + CTP [mitochondrion] + 1.93573e-06 Pseudo-metabolite of protein ENSG00000103202 [sMOMENT] + 3.99903e-05 prot_pool pseudometabolite for unmeasured proteins [autoPACMEN] => ATP [mitochondrion] + CDP [mitochondrion] | several | 2.7.4.6 | NME4 | -
CYTK1m ATP + CMP --> ADP + CDP | ADP [mitochondrion] + CDP [mitochondrion] + 3.80518e-06 Pseudo-metabolite of protein ENSG00000134326 [sMOMENT] + 0.000188158 prot_pool pseudometabolite for unmeasured proteins [autoPACMEN] => ATP [mitochondrion] + CMP [mitochondrion] | several | 2.7.4.14 | CMPK2 | -
NDPK3m ATP + CDP --> ADP + CTP | ATP [mitochondrion] + CDP [mitochondrion] + 1.93573e-06 Pseudo-metabolite of protein ENSG00000103202 [sMOMENT] + 3.99903e-05 prot_pool pseudometabolite for unmeasured proteins [autoPACMEN] => ADP [mitochondrion] + CTP [mitochondrion] | several | 2.7.4.6 | NME4 | -
GLYK ATP + Glycerol --> ADP + sn-Glycerol 3-phosphate | ATP [cytosol] + Glycerol [cytosol] + 1.66334e-07 Pseudo-metabolite of protein ENSG00000198814 [sMOMENT] + 1.01871e-05 prot_pool pseudometabolite for unmeasured proteins [autoPACMEN] => H [cytosol] + ADP [cytosol] + sn-Glycerol 3-phosphate [cytosol] | several | 2.7.1.30 | GK | -
GLYC3Ptm Glycerol 3-phosphate transport - diffusion | sn-Glycerol 3-phosphate [cytosol] + 1.64 Proton Motive Force [mitochondrion] => sn-Glycerol 3-phosphate [mitochondrion] + 1.64 Proton Motive Force [cytosol] | several | - | - | -
GPAMm hsB MitoCore sn-Glycerol 3-phosphate + Acyl-CoA --> 1-Acyl-sn-glycerol 3-phosphate + CoA | Palmitoyl-CoA [mitochondrion] + sn-Glycerol 3-phosphate [mitochondrion] + 2.38734 prot_pool pseudometabolite for unmeasured proteins [autoPACMEN] => CoA [mitochondrion] + 1-Acyl-sn-glycerol 3-phosphate [mitochondrion] | several | 2.3.1.15 | GPAT2 | -
AGPAT1B MitoCore 1-Acyl-sn-glycerol 3-phosphate + Acyl-CoA --> Phosphatidate + CoA | Palmitoyl-CoA + 1-Acyl-sn-glycerol 3-phosphate => CoA + Phosphatidate | mitochondrion | 2.3.1.51 | AGPAT5 | -
CYTK1m ATP + CMP --> ADP + CDP | ATP [mitochondrion] + CMP [mitochondrion] + 3.80518e-06 Pseudo-metabolite of protein ENSG00000134326 [sMOMENT] + 0.000188158 prot_pool pseudometabolite for unmeasured proteins [autoPACMEN] => ADP [mitochondrion] + CDP [mitochondrion] | several | 2.7.4.14 | CMPK2 | -

Genes: PLD3, GPAT2, AGPAT5, PGS1, CRLS1, GK, PTPMT1, TAMM41, CMPK2, NME4